Nucleotide interconversion in Streptococcus agalactiae GB00932
Subsystem of AGORA2 Streptococcus agalactiae GB00932, a genome-scale metabolic model of Streptococcus agalactiae GB00932, version 2.01. It holds 70 reactions and 49 genes.

reaction | equation | compartment | EC | gene rule | PMID
23PDE2: 2,3-Cyclic UMP 3-nucleotidohydrolase | 2,3-cyclic UMP(1-) + H2O -> 3-UMP(2-) + H+ | cytosol | 3.1.4.16 | SAG0363_RS115950 or WP_000033934.1 | -
23PDE4: 2,3-Cyclic CMP 3-nucleotidohydrolase | 2,3-Cyclic CMP + H2O -> 3-cmp + H+ | cytosol | 3.1.4.16 | SAG0363_RS115950 or WP_000033934.1 | -
23PDE7: 2,3-Cyclic AMP 3-nucleotidohydrolase | 2,3-Cyclic AMP + H2O -> 3-AMP(2-) + H+ | cytosol | 3.1.4.16 | SAG0363_RS115950 or WP_000033934.1 | -
23PDE9: 2,3-Cyclic GMP 3-nucleotidohydrolase | 2,3-Cyclic GMP + H2O -> 3-GMP + H+ | cytosol | 3.1.4.16 | SAG0363_RS115950 or WP_000033934.1 | -
ADK1: Adenylate Kinase | AMP + ATP <-> 2 ADP | cytosol | 2.7.4.3 | 1154954.3.438_17.peg | -
ADK3: Adentylate Kinase (GTP) | AMP + GTP <-> ADP + GDP | cytosol | 2.7.4.10, 2.7.4.4 | 1154954.3.438_17.peg | -
ADNCYC: Adenylate Cyclase | ATP -> 3,5-cyclic AMP(1-) + Diphosphate | cytosol | 4.6.1.1 | (SAG0363_RS112240 or WP_000149079.1) or (SAG0363_RS112240 or WP_000149079.1) | -
ADPRDP: ADPribose Diphosphatase | ADPribose + H2O -> AMP + 2 H+ + alpha-D-Ribose 5-phosphate | cytosol | 3.6.1.13 | SAG0363_RS111635 or QOR44_RS07540 [WP_000344991.1] | -
BPNT: 3, 5-Bisphosphate Nucleotidase | H2O + adenosine 3,5-bismonophosphate(4-) -> AMP + phosphate | cytosol | 3.1.3.7, 3.1.3.97 | - | -
CYTDK1: ATPcytidine 5-Phosphotransferase | ATP + Cytidine -> ADP + CMP + H+ | cytosol | 2.7.1.213, 2.7.1.48 | SAG0363_RS114515 or udk [WP_001227823.1] | -
CYTDK2: cytidine kinase (GTP) | Cytidine + GTP -> CMP + GDP + H+ | cytosol | 2.7.1.213, 2.7.1.48 | SAG0363_RS114515 or udk [WP_001227823.1] | -
CYTK1: Cytidylate Kinase (CMP) | ATP + CMP <-> ADP + CDP | cytosol | 2.7.4.14, 2.7.4.25 | SAG0363_RS113960 or WP_001084715.1 | -
ADK5: adenylate kinase (CTP) | AMP + CTP <-> ADP + CDP | cytosol | - | 1154954.3.438_17.peg | -
NDPK3: Nucleoside-Diphosphate Kinase (ATP:CDP) | ATP + CDP <-> ADP + CTP | cytosol | 2.7.4.6 | SAG0363_RS113125 or ndk [WP_000438313.1] | -
RNTR3: ribonucleoside-triphosphate reductase (CTP) | CTP + Reduced thioredoxin -> dCTP + H2O + Oxidized thioredoxin | cytosol | 1.17.4.2 | SAG0363_RS116815 | -
ADK8: adenylate kinase (dCTP) | AMP + dCTP <-> ADP + dCDP | cytosol | - | 1154954.3.438_17.peg | -
CYTK2: Cytidylate Kinase (dCMP) | ATP + dCMP <-> ADP + dCDP | cytosol | 2.7.4.13, 2.7.4.14, 2.7.4.25 | WP_001084715.1 or SAG0363_RS113960 | -
NDPK7: Nucleoside-Diphosphate Kinase (ATP:dCDP) | ATP + dCDP <-> ADP + dCTP | cytosol | 2.7.4.6 | SAG0363_RS113125 or ndk [WP_000438313.1] | -
RNDR3: Ribonucleoside-Diphosphate Reductase (CDP) | CDP + Reduced thioredoxin -> dCDP + H2O + Oxidized thioredoxin | cytosol | 1.17.4.1 | (SAG0363_RS115945 or SAG0363_RS113650) and (SAG0363_RS114550 or SAG0363_RS113645) and (SAG0363_RS113655 or SAG0363_RS114555) | -
DURIK1: Deoxyuridine Kinase (ATP:Deoxyuridine) | ATP + Deoxyuridine -> ADP + dUMP + H+ | cytosol | 2.7.1.145, 2.7.1.21 | SAG0363_RS112325 or QOR44_RS05390 [WP_000068109.1] | -
TMDS: Thymidylate Synthase | dUMP + 5,10-Methylenetetrahydrofolate -> 7,8-Dihydrofolate + dTMP | cytosol | 2.1.1.45 | 1154954.3.30_20.peg | -
DTMPK: DTMP Kinase | ATP + dTMP -> ADP + dTDP | cytosol | 2.7.4.12, 2.7.4.13, 2.7.4.9 | WP_000715592.1 or SAG0363_RS111480 | -
ADK10: adenylate kinase (dTTP) | AMP + dTTP <-> ADP + dTDP | cytosol | - | 1154954.3.438_17.peg | -
NDPK4: Nucleoside-Diphosphate Kinase (ATP:dTDP) | ATP + dTDP <-> ADP + dTTP | cytosol | 2.7.4.6 | SAG0363_RS113125 or ndk [WP_000438313.1] | -
URIDK3: ATP:dUMP Phosphotransferase | ATP + dUMP <-> ADP + dUDP | cytosol | 3.2.1.18 | SAG0363_RS113455 or gmk [WP_000003861.1] | -
ADK11: adenylate kinase (dUTP) | AMP + dUTP <-> ADP + dUDP | cytosol | - | 1154954.3.438_17.peg | -
NDPK6: Nucleoside-Diphosphate Kinase (ATP:dUDP) | ATP + dUDP <-> ADP + dUTP | cytosol | 2.7.4.6 | SAG0363_RS113125 or ndk [WP_000438313.1] | -
DURIPP: Deoxyuridine Phosphorylase | Deoxyuridine + phosphate <-> 2-Deoxy-D-ribose 1-phosphate + uracil | cytosol | 2.4.2.1, 2.4.2.2, 2.4.2.3, 2.4.2.4 | (SAG0363_RS118095 or SAG0363_RS118085) or (deoD [WP_000022113.1] or WP_000173383.1) | -
NDPK1: Nucleoside-Diphosphate Kinase (ATP:GDP) | ATP + GDP <-> ADP + GTP | cytosol | 2.7.4.6 | SAG0363_RS113125 or ndk [WP_000438313.1] | -
NDPK10: Nucleoside-Diphosphate Kinase (ATP:DIDP) | ATP + dIDP <-> ADP + dITP(4-) | cytosol | 2.7.4.6 | ndk [WP_000438313.1] | -
NDPK2: Nucleoside-Diphosphate Kinase (ATP:UDP) | ATP + UDP <-> ADP + UTP | cytosol | 2.7.4.6 | 1154954.3.1365_16.peg | -
CTPS1: CTP Synthase (NH3) | ATP + Ammonium + UTP -> ADP + CTP + 2 H+ + phosphate | cytosol | 6.3.4.2 | SAG0363_RS118600 or (SAG0363_RS118510 or WP_000514055.1) | -
CYTDK4: UTPcytidine 5-phosphotransferase | Cytidine + UTP -> CMP + H+ + UDP | cytosol | 2.7.1.48 | SAG0363_RS114515 or udk [WP_001227823.1] | -
RNTR4: ribonucleoside-triphosphate reductase (UTP) | Reduced thioredoxin + UTP -> dUTP + H2O + Oxidized thioredoxin | cytosol | 1.17.4.2 | SAG0363_RS116815 | -
UTPATPT: Uridine triphosphate:AMP phosphotransferase | AMP + UTP <-> ADP + UDP | cytosol | 2.7.4.10 | 1154954.3.438_17.peg | -
NPPH: ATP:nucleoside-phosphate phosphotransferase | ATP + Nucleoside phosphate <-> ADP + Nucleoside diphosphate | cytosol | - | gmk [WP_000003861.1] or SAG0363_RS113455 | -
NTD7: 5-Nucleotidase (AMP) | AMP + H2O -> Adenosine + phosphate | cytosol | 3.1.3.5 | SAG0363_RS119590 | -
ADNK1: Adenosine Kinase | Adenosine + ATP -> ADP + AMP + H+ | cytosol | 2.7.1.20, 2.7.1.74 | WP_000930248.1 or SAG0363_RS111830 | -
PUNP1: Purine-Nucleoside Phosphorylase (Adenosine) | Adenosine + phosphate <-> Adenine + alpha-D-Ribose 1-phosphate | cytosol | 2.4.2.1 | (SAG0363_RS118095 or SAG0363_RS118085) or (WP_000173383.1 or deoD [WP_000022113.1]) | -
PUNP7: Purine-Nucleoside Phosphorylase (Xanthosine) | phosphate + xanthosine <-> alpha-D-Ribose 1-phosphate + Xanthine | cytosol | 2.4.2.-, 2.4.2.1 | (SAG0363_RS118095 or SAG0363_RS118085) or (deoD [WP_000022113.1] or WP_000173383.1) | -
RNDR1: Ribonucleoside-Diphosphate Reductase (ADP) | ADP + Reduced thioredoxin -> dADP + H2O + Oxidized thioredoxin | cytosol | 1.17.4.1 | (SAG0363_RS115945 or SAG0363_RS113650) and (SAG0363_RS114550 or SAG0363_RS113645) and (SAG0363_RS114555 or SAG0363_RS113655) | -
ADK7: adenylate kinase (dATP) | AMP + dATP <-> ADP + dADP | cytosol | - | 1154954.3.438_17.peg | -
GK2: guanylate kinase (GMPdATP) | dATP + GMP <-> dADP + GDP | cytosol | 2.7.4.8 | gmk [WP_000003861.1] or SAG0363_RS113455 | -
NDPK8: Nucleoside-Diphosphate Kinase (ATP:dADP) | ATP + dADP <-> ADP + dATP | cytosol | 2.7.4.6 | SAG0363_RS113125 or ndk [WP_000438313.1] | -
r0345: ATP:AMP Phosphotransferase Ec:2.7.4.11 | ATP + dAMP(2-) <-> ADP + dADP | cytosol | 2.7.4.11 | WP_001050420.1 or SAG0363_RS117680 | -
RNDR2: Ribonucleoside-Diphosphate Reductase (GDP) | GDP + Reduced thioredoxin -> dGDP + H2O + Oxidized thioredoxin | cytosol | 1.17.4.1 | (SAG0363_RS113650 or SAG0363_RS115945) and (SAG0363_RS113645 or SAG0363_RS114550) and (SAG0363_RS114555 or SAG0363_RS113655) | -
ADK9: adenylate kinase (dGTP) | AMP + dGTP <-> ADP + dGDP | cytosol | - | 1154954.3.438_17.peg | -
DGK1: Deoxyguanylate Kinase (dGMP:ATP) | ATP + dGMP <-> ADP + dGDP | cytosol | 2.7.4.12, 2.7.4.13, 2.7.4.8 | (gmk [WP_000003861.1] or SAG0363_RS113455) or (gmk [WP_000003861.1] or SAG0363_RS113455) | -
NDPK5: Nucleoside-Diphosphate Kinase (ATP:dGDP) | ATP + dGDP <-> ADP + dGTP | cytosol | 2.7.4.6 | SAG0363_RS113125 or ndk [WP_000438313.1] | -
NTPTP1: Nucleoside triphosphate tripolyhydrolase | dGTP + H2O -> Deoxyguanosine + triphosphate(5-) | cytosol | 3.1.5.1 | SAG0363_RS119175 | -
r0456: ATP:Deoxyguanosine 5-Phosphotransferase | ATP + Deoxyguanosine -> ADP + dGMP + H+ | cytosol | 2.7.1.113 | (SAG0363_RS110280 and (SAG0363_RS110280 or WP_000909526.1)) or SAG0363_RS110280 | -
NTD8: 5-Nucleotidase (dGMP) | dGMP + H2O -> Deoxyguanosine + phosphate | cytosol | 3.1.3.5, 3.1.3.89 | SAG0363_RS119590 | -
ADK2: adenylate kinase (Inorganic triphosphate) | AMP + triphosphate(5-) <-> ADP + Diphosphate | cytosol | 2.7.4.3 | SAG0363_RS117680 or WP_001050420.1 | -
RNDR4: Ribonucleoside-Diphosphate Reductase (UDP) | Reduced thioredoxin + UDP -> dUDP + H2O + Oxidized thioredoxin | cytosol | 1.17.4.1 | (SAG0363_RS113655 or SAG0363_RS114555) and (SAG0363_RS115945 or SAG0363_RS113650) and (SAG0363_RS114550 or SAG0363_RS113645) | -
RNTR1: ribonucleoside-triphosphate reductase (ATP) | ATP + Reduced thioredoxin -> dATP + H2O + Oxidized thioredoxin | cytosol | 1.17.4.2 | SAG0363_RS116815 | -
RNTR2: ribonucleoside-triphosphate reductase (GTP) | GTP + Reduced thioredoxin -> dGTP + H2O + Oxidized thioredoxin | cytosol | 1.17.4.2 | SAG0363_RS116815 | -
TMDK1: Thymidine Kinase (ATP:Thymidine) | ATP + Thymidine -> ADP + dTMP + H+ | cytosol | 2.7.1.145, 2.7.1.21 | SAG0363_RS112325 or QOR44_RS05390 [WP_000068109.1] | -
UMPK: UMP Kinase | ATP + UMP <-> ADP + UDP | cytosol | 2.7.4.14, 2.7.4.22, 2.7.4.4 | (WP_001050420.1 or SAG0363_RS117680) or (gmk [WP_000003861.1] or SAG0363_RS113455) | -
ADSS: Adenylosuccinate Synthase | L-aspartate + GTP + IMP -> N6-(1,2-Dicarboxyethyl)-AMP + GDP + 2 H+ + phosphate | cytosol | 6.3.4.4 | 1154954.3.1956.peg | -
CYTDK3: ITPcytidine 5-phosphotransferase | Cytidine + ITP(3-) -> CMP + H+ + IDP(3-) | cytosol | 2.7.4.14 | SAG0363_RS113960 or WP_001084715.1 | -
NDPK9: Nucleoside-Diphosphate Kinase (ATP:IDP) | ATP + IDP(3-) <-> ADP + ITP(3-) | cytosol | 2.7.4.6 | SAG0363_RS113125 or ndk [WP_000438313.1] | -
DADA: Deoxyadenosine Deaminase | 2-deoxyadenosine + H2O + H+ -> Deoxyinosine + Ammonium | cytosol | 3.5.4.4 | WP_000189639.1 or SAG0363_RS119050 | -
DADNK: Deoxyadenosine Kinase | ATP + 2-deoxyadenosine -> ADP + dAMP(2-) + H+ | cytosol | 2.7.1.145, 2.7.1.74, 2.7.1.76 | SAG0363_RS110280 and (WP_000909526.1 or SAG0363_RS110280) | -
NTD6: 5-Nucleotidase (dAMP) | dAMP(2-) + H2O -> 2-deoxyadenosine + phosphate | cytosol | 3.1.3.5, 3.1.3.89 | SAG0363_RS119590 | -
GK1: Guanylate Kinase (GMP:ATP) | ATP + GMP <-> ADP + GDP | cytosol | 2.7.4.8 | (gmk [WP_000003861.1] or SAG0363_RS113455) or (gmk [WP_000003861.1] or SAG0363_RS113455) | -
GMPR: GMP Reductase | GMP + 2 H+ + NADPH -> IMP + NADP+ + Ammonium | cytosol | 1.7.1.7 | 1154954.3.1549.peg | -
IMPD: IMP Dehydrogenase | H2O + IMP + NAD+ -> H+ + NADH + Xanthosine 5-phosphate | cytosol | 1.1.1.205 | 1154954.3.1426_19.peg | -
GMPS2: GMP Synthase | ATP + L-glutamine + H2O + Xanthosine 5-phosphate -> AMP + L-glutamate + GMP + 2 H+ + Diphosphate | cytosol | 6.3.5.2 | 1154954.3.694_17.peg | -
NTD9: 5-Nucleotidase (GMP) | GMP + H2O -> Guanosine + phosphate | cytosol | 3.1.3.5 | SAG0363_RS119590 | -
NTD10: 5-Nucleotidase (XMP) | H2O + Xanthosine 5-phosphate -> phosphate + xanthosine | cytosol | 3.1.3.5 | SAG0363_RS119590 | -

Genes: SAG0363_RS115950, WP_000033934.1, 1154954.3.438_17.peg, SAG0363_RS117680, WP_001050420.1, SAG0363_RS112240, WP_000149079.1, WP_000930248.1, SAG0363_RS111830, SAG0363_RS111635, QOR44_RS07540, 1154954.3.1956.peg, SAG0363_RS118600, SAG0363_RS118510, WP_000514055.1, SAG0363_RS114515, udk, SAG0363_RS113960, WP_001084715.1, WP_000189639.1, SAG0363_RS119050, SAG0363_RS110280, WP_000909526.1, gmk, SAG0363_RS113455, WP_000715592.1, SAG0363_RS111480, SAG0363_RS112325, QOR44_RS05390, SAG0363_RS118095, SAG0363_RS118085, deoD, WP_000173383.1, 1154954.3.1549.peg, 1154954.3.694_17.peg, 1154954.3.1426_19.peg, SAG0363_RS113125, ndk, 1154954.3.1365_16.peg, SAG0363_RS119590, SAG0363_RS119175, SAG0363_RS115945, SAG0363_RS113650, SAG0363_RS114550, SAG0363_RS113645, SAG0363_RS114555, SAG0363_RS113655, SAG0363_RS116815, 1154954.3.30_20.peg